Transport, extracellular in Staphylococcus aureus M2 (part 2 of 2)
Subsystem of AGORA2 Staphylococcus aureus M2, a genome-scale metabolic model of Staphylococcus aureus M2, version 2.01. It holds 184 reactions and 145 genes.

- ATP [cytosol] + Glycylphenylalanine [extracellular space] + Water [cytosol] => ADP [cytosol] + Glycylphenylalanine [cytosol] + proton [cytosol] + hydrogenphosphate [cytosol]. Glycyl-L-phenylalanine transport via ABC system, encoded by (C679_RS0106390 or C679_RS0107730) or (C679_RS0106380 or C679_RS0107720) or (C679_RS0106395 or C679_RS0107725) or C679_RS0106570 or (C679_RS0107735 or C679_RS0112050 or C679_RS0106400 or C679_RS0107740).
- ATP [cytosol] + Glycylproline [extracellular space] + Water [cytosol] => ADP [cytosol] + Glycylproline [cytosol] + proton [cytosol] + hydrogenphosphate [cytosol]. Glycyl-L-proline transport via ABC system, encoded by (C679_RS0106390 or C679_RS0107730) or (C679_RS0107720 or C679_RS0106380) or (C679_RS0107725 or C679_RS0106395) or C679_RS0106570 or (C679_RS0107740 or C679_RS0106400 or C679_RS0112050 or C679_RS0107735).
- ATP [cytosol] + Glycyl-L-tyrosine [extracellular space] + Water [cytosol] => ADP [cytosol] + Glycyl-L-tyrosine [cytosol] + proton [cytosol] + hydrogenphosphate [cytosol]. Glycyl-L-tyrosine transport via ABC system, encoded by (C679_RS0107730 or C679_RS0106390) or (C679_RS0106380 or C679_RS0107720) or (C679_RS0107725 or C679_RS0106395) or C679_RS0106570 or (C679_RS0107735 or C679_RS0107740 or C679_RS0112050 or C679_RS0106400).
- Glycine [extracellular space] + proton [extracellular space] <=> Glycine [cytosol] + proton [cytosol]. Glycine Reversible Transport via Proton Symport, encoded by 1233245.3.7_7.peg.
- Water [extracellular space] <=> Water [cytosol]. H2O Transport via Diffusion, no gene assigned.
- Hydrogen sulfide [extracellular space] <=> Hydrogen sulfide [cytosol]. h2s transport (diffusion), no gene assigned.
- ATP [cytosol] + Water [cytosol] + Protoheme [extracellular space] => ADP [cytosol] + proton [cytosol] + Protoheme [cytosol] + hydrogenphosphate [cytosol]. Heme transport via ABC system (EC 3.6.3.41), encoded by (C679_RS0108040 or C679_RS0112465 or C679_RS0102430) and C679_RS0112460 and C679_RS0112455.
- ATP [cytosol] + Water [cytosol] + Hg2+ [cytosol] => ADP [cytosol] + proton [cytosol] + Hg2+ [extracellular space] + hydrogenphosphate [cytosol]. Mercury (Hg+2) ABC transporter, encoded by C679_RS0100610.
- L-histidine [cytosol] <=> L-histidine [extracellular space]. Transport of L-Histidine by Y+ Transporter, encoded by 1233245.3.1010_16.peg.
- 4-Amino-5-hydroxymethyl-2-methylpyrimidine [extracellular space] + ATP [cytosol] + Water [cytosol] => 4-Amino-5-hydroxymethyl-2-methylpyrimidine [cytosol] + ADP [cytosol] + proton [cytosol] + hydrogenphosphate [cytosol]. Hydroxymethylpyrimidine transport via ABC, encoded by 1233245.3.477_29.peg.
- proton [extracellular space] + L-isoleucine [extracellular space] <=> proton [cytosol] + L-isoleucine [cytosol]. L-isoleucine reversible transport via proton symport, encoded by C679_RS0106335 or C679_RS0111255 or C679_RS0113525.
- L-isoleucine [extracellular space] + Sodium [extracellular space] => L-isoleucine [cytosol] + Sodium [cytosol]. Transport of L-Isoleucine  via Sodium Symport, encoded by 1233245.3.1171_27.peg.
- proton [extracellular space] + Inosine [extracellular space] <=> proton [cytosol] + Inosine [cytosol]. Inosine Transport in via Proton Symport, Reversible, encoded by C679_RS0109155.
- Lactose [extracellular space] + Phosphoenolpyruvate [cytosol] => Lactose 6-phosphate [cytosol] + Pyruvate [cytosol]. Lactose transport via PEP:Pyr PTS (EC 2.8.3.1), encoded by C679_RS0112535 or C679_RS0112540 or C679_RS0112535.
- proton [extracellular space] + L-leucine [extracellular space] <=> proton [cytosol] + L-leucine [cytosol]. L-leucine reversible transport via proton symport, encoded by C679_RS0106335 or C679_RS0111255 or C679_RS0113525.
- L-leucine [extracellular space] + Sodium [extracellular space] => L-leucine [cytosol] + Sodium [cytosol]. Transport of L-Leucine via Sodium Symport, encoded by 1233245.3.1171_27.peg.
- proton [extracellular space] + L-lysine [cytosol] => proton [cytosol] + L-lysine [extracellular space]. L-lysine transport out via proton antiport (cytoplasm to extracellular), encoded by C679_RS0108220 or C679_RS0104530.
- proton [extracellular space] + L-lactate [extracellular space] <=> proton [cytosol] + L-lactate [cytosol]. L-Lactate Reversible Transport via Proton Symport, encoded by C679_RS0107175.
- L-malate [extracellular space] + Sodium [extracellular space] <=> L-malate [cytosol] + Sodium [cytosol]. na1[c]/malate symporter, encoded by C679_RS0110155.
- proton [extracellular space] + L-malate [extracellular space] <=> proton [cytosol] + L-malate [cytosol]. L-malate reversible transport via proton symport, encoded by C679_RS0110155.
- ATP [cytosol] + Water [cytosol] + Maltohexaose [extracellular space] => ADP [cytosol] + proton [cytosol] + Maltohexaose [cytosol] + hydrogenphosphate [cytosol]. maltohexaose transport via ABC system, encoded by C679_RS0113420 or C679_RS0113415 or C679_RS0113430 or C679_RS0113425.
- ATP [cytosol] + Water [cytosol] + maltotriose [extracellular space] => ADP [cytosol] + proton [cytosol] + maltotriose [cytosol] + hydrogenphosphate [cytosol]. Maltotriose transport via ABC system (EC 3.6.3), encoded by C679_RS0113415 and C679_RS0113425 and C679_RS0113420 and C679_RS0113430.
- ATP [cytosol] + Water [cytosol] + Maltose [extracellular space] => ADP [cytosol] + proton [cytosol] + Maltose [cytosol] + hydrogenphosphate [cytosol]. maltose transport via ABC system (EC 3.6.3.19), encoded by C679_RS0113430 or C679_RS0113430 or (C679_RS0113425 and C679_RS0113420 and C679_RS0113415).
- Maltose [extracellular space] + Phosphoenolpyruvate [cytosol] => Maltose 6-phosphate [cytosol] + Pyruvate [cytosol]. maltose transport via PEP:Pyr PTS, encoded by unknown gene and C679_RS0112085 and C679_RS0102685 and C679_RS0112085.
- D-Mannose 6-phosphate [extracellular space] + 2 hydrogenphosphate [cytosol] => D-Mannose 6-phosphate [cytosol] + 2 hydrogenphosphate [extracellular space]. Mannose-6-phosphate transport via phosphate antiport, encoded by C679_RS0113390.
- ATP [cytosol] + Water [cytosol] + D-Mannose [extracellular space] => ADP [cytosol] + proton [cytosol] + D-Mannose [cytosol] + hydrogenphosphate [cytosol]. mannose transport via ABC transporter, no gene assigned.
- D-Mannose [extracellular space] + Phosphoenolpyruvate [cytosol] => D-Mannose 6-phosphate [cytosol] + Pyruvate [cytosol]. D-mannose transport via PEP:Pyr PTS, encoded by C679_RS0102685 and C679_RS0105775 and C679_RS0105775 and unknown gene and C679_RS0105775.
- ATP [cytosol] + Water [cytosol] + L-methionyl-L-alanine [extracellular space] => ADP [cytosol] + proton [cytosol] + L-methionyl-L-alanine [cytosol] + hydrogenphosphate [cytosol]. L-methionyl-L-alanine transport via ABC system, encoded by (C679_RS0106390 or C679_RS0107730) or (C679_RS0106380 or C679_RS0107720) or (C679_RS0106395 or C679_RS0107725) or C679_RS0106570 or (C679_RS0107740 or C679_RS0106400 or C679_RS0112050 or C679_RS0107735).
- ATP [cytosol] + Water [cytosol] + D-Methionine [extracellular space] => ADP [cytosol] + proton [cytosol] + D-Methionine [cytosol] + hydrogenphosphate [cytosol]. D-methionine transport via ABC system, encoded by (C679_RS0108290 or C679_RS0104135) and unknown gene and (C679_RS0104130 or C679_RS0108285).
- ATP [cytosol] + Water [cytosol] + L-Methionine Sulfoxide [extracellular space] => ADP [cytosol] + proton [cytosol] + L-Methionine Sulfoxide [cytosol] + hydrogenphosphate [cytosol]. L-methionine S-oxide transport via ABC system, encoded by (C679_RS0104130 or C679_RS0108285) and (C679_RS0108290 or C679_RS0104135) and unknown gene.
- ATP [cytosol] + Water [cytosol] + L-methionine-R-sulfoxide [extracellular space] => ADP [cytosol] + proton [cytosol] + L-methionine-R-sulfoxide [cytosol] + hydrogenphosphate [cytosol]. L-methionine R-oxide transport via ABC system, encoded by (C679_RS0108285 or C679_RS0104130) and unknown gene and (C679_RS0108290 or C679_RS0104135).
- ATP [cytosol] + Water [cytosol] + L-methionine [extracellular space] => ADP [cytosol] + proton [cytosol] + L-methionine [cytosol] + hydrogenphosphate [cytosol]. L-methionine transport via ABC system, encoded by 1233245.3.1525_25.peg or 1233245.3.755_23.peg or 1233245.3.757_25.peg or 1233245.3.811_28.peg or 1233245.3.813_26.peg.
- proton [extracellular space] + L-methionine [extracellular space] <=> proton [cytosol] + L-methionine [cytosol]. L-methionine reversible transport via proton symport, encoded by 1233245.3.1000.peg.
- Menaquinone 8 [cytosol] <=> Menaquinone 8 [extracellular space]. Menaquinone Secretion/ Uptake (Menaquinone 8), no gene assigned.
- D-Mannitol [extracellular space] + Phosphoenolpyruvate [cytosol] => D-Mannitol 1-phosphate [cytosol] + Pyruvate [cytosol]. mannitol transport via PEP:Pyr PTS, encoded by C679_RS0102685 and C679_RS0104660 and C679_RS0104670 and unknown gene and C679_RS0104670.
- ATP [cytosol] + Water [cytosol] + Mn2+ [extracellular space] => ADP [cytosol] + proton [cytosol] + Mn2+ [cytosol] + hydrogenphosphate [cytosol]. manganese transport via ABC system (EC 3.6.3.35), encoded by C679_RS0109385 and unknown gene and C679_RS0109380 and unknown gene.
- proton [extracellular space] + Mn2+ [extracellular space] => proton [cytosol] + Mn2+ [cytosol]. manganese transport in via proton symport, encoded by C679_RS0100410.
- Menaquinone 7 [cytosol] => Menaquinone 7 [extracellular space]. Menaquinone 7 secretion, no gene assigned.
- proton [cytosol] + Nicotinate [cytosol] <=> proton [extracellular space] + Nicotinate [extracellular space]. Nicotinic acid transport by proton symport reversible, no gene assigned.
- proton [extracellular space] + Sodium [cytosol] => proton [cytosol] + Sodium [extracellular space]. sodium transport out via proton antiport, encoded by (C679_RS0100030 or C679_RS0109360 or C679_RS0102260) or ((C679_RS0109360 or C679_RS0100030 or C679_RS0102260) and (C679_RS0112695 or C679_RS0105575)).
- proton [cytosol] + Nicotinamide [cytosol] <=> proton [extracellular space] + Nicotinamide [extracellular space]. Nicotinamide transport by proton symport reversible, no gene assigned.
- Ammonium [extracellular space] <=> Ammonium [cytosol]. Transport of Ammonium ion (EC 3.2.1.18), no gene assigned.
- ATP [cytosol] + Water [cytosol] + nickel [extracellular space] => ADP [cytosol] + proton [cytosol] + nickel [cytosol] + hydrogenphosphate [cytosol]. nickel transport via ABC system (EC 3.6.3.24), encoded by C679_RS0114860.
- proton [extracellular space] + Nitrate [extracellular space] => proton [cytosol] + Nitrate [cytosol]. nitrate transport in via proton symport, encoded by C679_RS0114990.
- Nitrite [cytosol] + Nitrate [extracellular space] => Nitrite [extracellular space] + Nitrate [cytosol]. nitrate transport in via nitrite antiport, encoded by 1233245.3.2721_15.peg.
- O2 [extracellular space] => O2 [cytosol]. O2 transport in via diffusion, no gene assigned.
- ATP [cytosol] + Water [cytosol] + Lead [cytosol] => ADP [cytosol] + proton [cytosol] + Lead [extracellular space] + hydrogenphosphate [cytosol]. Lead (Pb+2) ABC transporter, encoded by C679_RS0100610.
- Pimelate [extracellular space] <=> Pimelate [cytosol]. pimelate transport via diffusion, reversible, no gene assigned.
- ATP [cytosol] + Water [cytosol] + hydrogenphosphate [extracellular space] => ADP [cytosol] + proton [cytosol] + 2 hydrogenphosphate [cytosol]. phosphate transport via ABC system (EC 3.6.3.27), encoded by C679_RS0106240 and C679_RS0106245 and C679_RS0106230 and C679_RS0106235.
- proton [extracellular space] + hydrogenphosphate [extracellular space] => proton [cytosol] + hydrogenphosphate [cytosol]. PIt6b irreversible, encoded by C679_RS0109545.
- 3 Sodium [extracellular space] + hydrogenphosphate [extracellular space] => 3 Sodium [cytosol] + hydrogenphosphate [cytosol]. PIt7ir, encoded by C679_RS0108080.
- Sodium [extracellular space] + (R)-Pantothenate [extracellular space] => Sodium [cytosol] + (R)-Pantothenate [cytosol]. Pantothenate sodium symporter, encoded by 1233245.3.909_1.peg.
- proton [cytosol] + Diphosphate [cytosol] => proton [extracellular space] + Diphosphate [extracellular space]. Diphosphate export via proton symport, encoded by C679_RS0109545.
- L-proline [extracellular space] <=> L-proline [cytosol]. Transport of Proline via Pat4, encoded by C679_RS0111755.
- proton [extracellular space] + L-proline [extracellular space] => proton [cytosol] + L-proline [cytosol]. L proline transport in via proton symport, encoded by C679_RS0111755.
- Sodium [extracellular space] + L-proline [extracellular space] => Sodium [cytosol] + L-proline [cytosol]. Na+/Proline-L Symporter, encoded by C679_RS0104940.
- ATP [cytosol] + Water [cytosol] + Putrescine [extracellular space] => ADP [cytosol] + proton [cytosol] + hydrogenphosphate [cytosol] + Putrescine [cytosol]. Putrescine-ABC transport (EC 3.6.3.31), encoded by C679_RS0100390 and unknown gene and C679_RS0100380 and C679_RS0100385 and unknown genes and C679_RS0100395.
- proton [extracellular space] + Riboflavin [extracellular space] <=> proton [cytosol] + Riboflavin [cytosol]. riboflavin transport in via proton symport reversible, encoded by C679_RS0100895.
- Phosphoenolpyruvate [cytosol] + Salicin [extracellular space] => Pyruvate [cytosol] + Salicin 6-phosphate [cytosol]. salicin transport via PEP:Pyr PTS, encoded by unknown genes and C679_RS0102685 and unknown genes.
- Phosphoenolpyruvate [cytosol] + D-glucitol [extracellular space] => Pyruvate [cytosol] + D-Sorbitol 6-phosphate [cytosol]. D sorbitol transport via PEPPyr PTS, encoded by unknown genes and C679_RS0102685 and unknown genes.
- proton [extracellular space] + L-serine [extracellular space] <=> proton [cytosol] + L-serine [cytosol]. L-serine reversible transport via proton symport, encoded by C679_RS0101530 or C679_RS0100035.
- ATP [cytosol] + Water [cytosol] + Siroheme [extracellular space] => ADP [cytosol] + proton [cytosol] + hydrogenphosphate [cytosol] + Siroheme [cytosol]. Siroheme transport via ABC system, no gene assigned.
- proton [extracellular space] + sulfate [extracellular space] <=> proton [cytosol] + sulfate [cytosol]. sulfate transport in via proton symport, no gene assigned.
- ATP [cytosol] + Water [cytosol] + Spermidine [extracellular space] => ADP [cytosol] + proton [cytosol] + hydrogenphosphate [cytosol] + Spermidine [cytosol]. spermidine transport via ABC system (EC 3.6.3.31), encoded by unknown gene and C679_RS0100390 and C679_RS0100380 and C679_RS0100385 and unknown genes and C679_RS0100395.
- proton [extracellular space] + Succinate [extracellular space] <=> proton [cytosol] + Succinate [cytosol]. succinate transport via proton symport, no gene assigned.
- Phosphoenolpyruvate [cytosol] + Sucrose [extracellular space] => Pyruvate [cytosol] + Sucrose 6-phosphate [cytosol]. sucrose transport via PEP:Pyr PTS (EC 2.7.1.69), encoded by C679_RS0114940 and unknown gene and C679_RS0102685 and C679_RS0114940.
- proton [extracellular space] + Thymidine [extracellular space] <=> proton [cytosol] + Thymidine [cytosol]. Thymidine Transport in via Proton Symport Reversible, encoded by C679_RS0109155.
- Sodium [extracellular space] + Thymidine [extracellular space] => Sodium [cytosol] + Thymidine [cytosol]. Thymidine Transport in via Sodium Symport, encoded by C679_RS0111300.
- ATP [cytosol] + Water [cytosol] + Thiamin [extracellular space] => ADP [cytosol] + proton [cytosol] + hydrogenphosphate [cytosol] + Thiamin [cytosol]. thiamine transport via ABC system, no gene assigned.
- Thiamin [extracellular space] <=> Thiamin [cytosol]. Thiamine Transprot (Passive - Red Blood Cell), no gene assigned.
- proton [extracellular space] + Trimethylamine N-oxide [extracellular space] <=> proton [cytosol] + Trimethylamine N-oxide [cytosol]. Trimethylamine N-oxide transport via proton symport, reversible, no gene assigned.
- proton [extracellular space] + trimethylamine [extracellular space] <=> proton [cytosol] + trimethylamine [cytosol]. Trimethylamine transport via proton symport, reversible, no gene assigned.
- Phosphoenolpyruvate [cytosol] + Trehalose [extracellular space] => Pyruvate [cytosol] + alpha,alpha-Trehalose 6-phosphate [cytosol]. trehalose transport via PEP:Pyr PTS (EC 2.7.1.69), encoded by C679_RS0104190 and C679_RS0102685 and unknown gene and C679_RS0104190.
- proton [extracellular space] + uracil [extracellular space] => proton [cytosol] + uracil [cytosol]. uracil transport in via proton symport, encoded by C679_RS0102905.
- Urea [extracellular space] <=> Urea [cytosol]. Urea Transport via Facilitate Diffusion, encoded by C679_RS0112770.
- proton [extracellular space] + Uridine [extracellular space] <=> proton [cytosol] + Uridine [cytosol]. Uridine Transport in via Proton Symport Reversible, encoded by C679_RS0109155.
- Sodium [extracellular space] + Uridine [extracellular space] => Sodium [cytosol] + Uridine [cytosol]. Uridine Transport in via Sodium Symport, encoded by C679_RS0111300.
- proton [extracellular space] + L-valine [extracellular space] <=> proton [cytosol] + L-valine [cytosol]. L-valine reversible transport via proton symport, encoded by C679_RS0106335 or C679_RS0111255 or C679_RS0113525.
- Sodium [extracellular space] + L-valine [extracellular space] => Sodium [cytosol] + L-valine [cytosol]. L-Valine Transport in via Sodium Symport, encoded by 1233245.3.1171_27.peg.
- proton [extracellular space] + Xanthine [extracellular space] => proton [cytosol] + Xanthine [cytosol]. xanthine transport in via proton symport, encoded by 1233245.3.2231.peg.
- ATP [cytosol] + Water [cytosol] + Zinc [extracellular space] => ADP [cytosol] + proton [cytosol] + hydrogenphosphate [cytosol] + Zinc [cytosol]. zinc transport via ABC system (EC 3.6.3.5), encoded by unknown gene and C679_RS0110930 and C679_RS0110935.
- L-glutamate [extracellular space] + Sodium [extracellular space] => L-glutamate [cytosol] + Sodium [cytosol]. Major Facilitator (Mfs) Tcdb:2.A.18.6.3, encoded by C679_RS0105345.
- formaldehyde [extracellular space] <=> formaldehyde [cytosol]. Free Diffusion, no gene assigned.
- L-arginine [extracellular space] + Ornithine [cytosol] <=> L-arginine [cytosol] + Ornithine [extracellular space]. Y+Lat2 Utilized Transport, encoded by 1233245.3.1072.peg or 1233245.3.1827.peg.
- Chloride [extracellular space] <=> Chloride [cytosol]. Major Facilitator(MFS) TCDB:2.A.1.14.6, no gene assigned.
- Adenosylcobalamin [extracellular space] + ATP [cytosol] + Water [cytosol] => Adenosylcobalamin [cytosol] + ADP [cytosol] + proton [cytosol] + hydrogenphosphate [cytosol]. Adenosylcobalamin transport via ABC system, encoded by 1233245.3.1710_55.peg.
- Adenosylcobalamin [cytosol] => Adenosylcobalamin [extracellular space]. Release of B12 by SIMPle Diffusion, no gene assigned.
- ATP [cytosol] + Cob(I)alamin [extracellular space] + Water [cytosol] => ADP [cytosol] + Cob(I)alamin [cytosol] + proton [cytosol] + hydrogenphosphate [cytosol]. Cob(1)alamin transport via ABC system (EC 3.6.3.33), no gene assigned.
- Cob(I)alamin [cytosol] => Cob(I)alamin [extracellular space]. Cobalamin secretion, no gene assigned.
- ATP [cytosol] + Cu2+ [extracellular space] + Water [cytosol] => ADP [cytosol] + Cu2+ [cytosol] + proton [cytosol] + hydrogenphosphate [cytosol]. Copper transport via ABC system (EC 3.6.3.4), encoded by C679_RS0100610.
- ATP [cytosol] + Cu2+ [cytosol] + Water [cytosol] => ADP [cytosol] + Cu2+ [extracellular space] + proton [cytosol] + hydrogenphosphate [cytosol]. Copper export via ATPase (EC 3.6.3, 3.6.3.4), encoded by C679_RS0100610.
- ATP [cytosol] + Water [cytosol] + potassium [extracellular space] => ADP [cytosol] + proton [extracellular space] + potassium [cytosol] + hydrogenphosphate [cytosol]. H+/K+ Gastric/Non-Gastric P-ATPase And ABC ATPase (EC 3.6.3.10, 3.6.3.12), encoded by C679_RS0105265 or C679_RS0105270 or C679_RS0105260.
- potassium [extracellular space] <=> potassium [cytosol]. potassium transport via uniport reversible (facilitated diffusion), no gene assigned.
- proton [extracellular space] + potassium [cytosol] => proton [cytosol] + potassium [extracellular space]. potassium proton antiporter irreversible, encoded by C679_RS0102705.
- potassium [cytosol] + Ammonium [extracellular space] => potassium [extracellular space] + Ammonium [cytosol]. ammonium transport out via K+ antiport, encoded by C679_RS0102830.
- ATP [cytosol] + Water [cytosol] + magnesium [extracellular space] => ADP [cytosol] + proton [cytosol] + magnesium [cytosol] + hydrogenphosphate [cytosol]. magnesium transport via ABC system (EC 3.6.3.2), no gene assigned.
- magnesium [cytosol] <=> magnesium [extracellular space]. magnesium transport in/out via permease (no H+), encoded by C679_RS0105335 or C679_RS0114935.
- ATP [cytosol] + Water [cytosol] + D-ribose [cytosol] => ADP [cytosol] + proton [cytosol] + hydrogenphosphate [cytosol] + D-ribose [extracellular space]. D-ribose transport out via ABC system, encoded by unknown genes and (C679_RS0107380 or C679_RS0105975).
- ATP [cytosol] + Water [cytosol] + D-ribose [extracellular space] => ADP [cytosol] + proton [cytosol] + hydrogenphosphate [cytosol] + D-ribose [cytosol]. D-ribose transport via ABC system (EC 3.6.3.17), encoded by unknown genes and (C679_RS0107380 or C679_RS0105975) and unknown gene) or (C679_RS0105980 or C679_RS0107385).